F_prausnitzii_A2165 (cumbof/muODE): IMPSYN-HIGH-HCO3
Organism: an organism or community that the file does not name
3 reactions and 2 genes.

1. N6-(1,2-dicarboxyethyl)AMP AMP-lyase (fumarate-forming) (rxn00800_c0), EC 4.3.2.2
   Adenylosuccinate ⇌ AMP + Fumarate  (cytosol)
   Genes: CP022479_1_713

2. 1-(5'-Phosphoribosyl)-5-amino-4-(N-succinocarboxamide)-imidazole AMP-lyase (rxn03136_c0), EC 4.3.2.2
   SAICAR ⇌ H+ + Fumarate + AICAR  (cytosol)
   Genes: CP022479_1_713

3. 1-(5-Phosphoribosyl)-5-amino-4-carboxyimidazole:L-aspartate ligase (ADP-forming) (rxn03147_c0), EC 6.3.2.6
   ATP + L-Aspartate + 5'-Phosphoribosyl-4-carboxy-5-aminoimidazole → Phosphate + H+ + ADP + SAICAR  (cytosol)
   Genes: CP022479_1_1250